AGORA2 Mycobacterium abscessus 5S 0708: Transport, extracellular
Organism: Mycobacterium abscessus 5S 0708
136 reactions and 91 genes.
Reactions are grouped by the subsystem they have in other AGORA2 strains.

1. 1,2 diacylglycerol transport (extracellular to cytoplasm, n-C18:0) (12DGR180ti)
   1,2-Diacyl-sn-glycerol (dioctadecanoyl, n-C18:0) [extracellular] => 1,2-Diacyl-sn-glycerol (dioctadecanoyl, n-C18:0) [cytoplasm]

2. 5-aminosalicylic acid permease (5ASAp)
   5-Aminosalicylic Acid (Mesalamine) [extracellular] <=> 5-Aminosalicylic Acid (Mesalamine) [cytoplasm]

3. Transport of 4-Aminobutyrate  via Proton Symport, Reversible (ABUTt2r)
   4-Aminobutanoate [extracellular] + H+ [extracellular] <=> 4-Aminobutanoate [cytoplasm] + H+ [cytoplasm]
   Genes: HJ89_RS05430

4. N-Acetyl-5-Aminosalicylic Acid permease (AC5ASAp)
   N-Acetyl-5-Aminosalicylic Acid [cytoplasm] <=> N-Acetyl-5-Aminosalicylic Acid [extracellular]

5. N-Acetylisoniazid permease (ACISNZDp)
   N-Acetylisoniazid [cytoplasm] <=> N-Acetylisoniazid [extracellular]

6. acetate transporter (ACtr)
   Acetate [extracellular] <=> Acetate [cytoplasm]

7. Adenosine Transport Cnt3 (ADNCNT3tc)
   Adenosine [extracellular] + H+ [extracellular] <=> Adenosine [cytoplasm] + H+ [cytoplasm]
   Genes: HJ89_RS06605

8. Adenosylcobalamin transport via ABC system (ADOCBLabc)
   Adenosylcobalamin [extracellular] + ATP [cytoplasm] + H2O [cytoplasm] => Adenosylcobalamin [cytoplasm] + ADP [cytoplasm] + H+ [cytoplasm] + phosphate [cytoplasm]
   Genes: 1001730.3.222_54.peg

9. L-alanyl-L-aspartate transport via ABC system (ALAASPabc)
   L-alanyl-L-aspartate [extracellular] + ATP [cytoplasm] + H2O [cytoplasm] => ADP [cytoplasm] + L-alanyl-L-aspartate [cytoplasm] + H+ [cytoplasm] + phosphate [cytoplasm]
   Genes: HJ89_RS22165 or HJ89_RS23420 or HJ89_RS24675 or HJ89_RS02660 or HJ89_RS10050

10. L-alanyl-L-glutamine transport via ABC system (ALAGLNabc)
   L-alanyl-L-glutamine [extracellular] + ATP [cytoplasm] + H2O [cytoplasm] => ADP [cytoplasm] + L-alanyl-L-glutamine [cytoplasm] + H+ [cytoplasm] + phosphate [cytoplasm]
   Genes: HJ89_RS22165 or HJ89_RS23420 or HJ89_RS24675 or HJ89_RS02660 or HJ89_RS10050

11. L-alanyl-L-glutamate transport via ABC system (ALAGLUabc)
   L-alanyl-L-glutamate [extracellular] + ATP [cytoplasm] + H2O [cytoplasm] => ADP [cytoplasm] + L-alanyl-L-glutamate [cytoplasm] + H+ [cytoplasm] + phosphate [cytoplasm]
   Genes: HJ89_RS22165 or HJ89_RS23420 or HJ89_RS10050 or HJ89_RS02660 or HJ89_RS24675

12. L-alanylglycine transport via ABC system (ALAGLYabc)
   L-alanylglycine [extracellular] + ATP [cytoplasm] + H2O [cytoplasm] => ADP [cytoplasm] + L-alanylglycine [cytoplasm] + H+ [cytoplasm] + phosphate [cytoplasm]
   Genes: HJ89_RS22165 or HJ89_RS23420 or HJ89_RS24675 or HJ89_RS02660 or HJ89_RS10050

13. L-alanyl-L-histidine transport via ABC system (ALAHISabc)
   L-alanyl-L-histidine [extracellular] + ATP [cytoplasm] + H2O [cytoplasm] => ADP [cytoplasm] + L-alanyl-L-histidine [cytoplasm] + H+ [cytoplasm] + phosphate [cytoplasm]
   Genes: HJ89_RS22165 or HJ89_RS23420 or HJ89_RS24675 or HJ89_RS02660 or HJ89_RS10050

14. L-alanyl-L-leucine transport via ABC system (ALALEUabc)
   L-alanyl-L-leucine [extracellular] + ATP [cytoplasm] + H2O [cytoplasm] => ADP [cytoplasm] + L-alanyl-L-leucine [cytoplasm] + H+ [cytoplasm] + phosphate [cytoplasm]
   Genes: HJ89_RS22165 or HJ89_RS23420 or HJ89_RS24675 or HJ89_RS10050 or HJ89_RS02660

15. Transport of Alanine via Pat4 (ALAPAT4te)
   L-alanine [extracellular] <=> L-alanine [cytoplasm]
   Genes: 1001730.3.3102.peg

16. L-alanyl-L-threonine transport via ABC system (ALATHRabc)
   L-alanyl-L-threonine [extracellular] + ATP [cytoplasm] + H2O [cytoplasm] => ADP [cytoplasm] + L-alanyl-L-threonine [cytoplasm] + H+ [cytoplasm] + phosphate [cytoplasm]
   Genes: HJ89_RS22165 or HJ89_RS23420 or HJ89_RS10050 or HJ89_RS02660 or HJ89_RS24675

17. Allatoin transport in via proton symport (ALLTNt2r)
   Allantoin [extracellular] + H+ [extracellular] <=> Allantoin [cytoplasm] + H+ [cytoplasm]
   Genes: HJ89_RS02990 or HJ89_RS12775

18. L-arabinose transport via ABC system (ARBabc), EC 3.6.3.17
   L-arabinose [extracellular] + ATP [cytoplasm] + H2O [cytoplasm] => ADP [cytoplasm] + L-arabinose [cytoplasm] + H+ [cytoplasm] + phosphate [cytoplasm]
   Genes: unknown genes and HJ89_RS19680

19. butanesulfonate transport via ABC system (BUTSO3abc)
   ATP [cytoplasm] + butanesulfonate [extracellular] + H2O [cytoplasm] => ADP [cytoplasm] + butanesulfonate [cytoplasm] + H+ [cytoplasm] + phosphate [cytoplasm]
   Genes: HJ89_RS17900 and HJ89_RS17910 and (HJ89_RS15445 or HJ89_RS17905)

20. Benzamide transport via proton symport (BZAMt2r)
   Benzamide [extracellular] + H+ [extracellular] <=> Benzamide [cytoplasm] + H+ [cytoplasm]

21. beta-glucuronidase reaction product export Benzoate (BZte)
   benzoate [cytoplasm] => benzoate [extracellular]

22. Calcium transport via proton antiport, irreversible (CAt4i)
   calcium(2+) [extracellular] + H+ [cytoplasm] => calcium(2+) [cytoplasm] + H+ [extracellular]

23. Cob(1)alamin transport via ABC system (CBL1abc), EC 3.6.3.33
   ATP [cytoplasm] + Cob(I)alamin [extracellular] + H2O [cytoplasm] => ADP [cytoplasm] + Cob(I)alamin [cytoplasm] + H+ [cytoplasm] + phosphate [cytoplasm]
   Genes: HJ89_RS24270 and HJ89_RS24265 and unknown genes

24. Cob(II)alamin transport via ABC system (CBL2abc)
   ATP [cytoplasm] + Cob(II)alamin [extracellular] + H2O [cytoplasm] => ADP [cytoplasm] + Cob(II)alamin [cytoplasm] + H+ [cytoplasm] + phosphate [cytoplasm]
   Genes: HJ89_RS24265 and HJ89_RS24270 and unknown gene

25. cadmium transport out via ABC system (CD2abc1), EC 3.6.3.3, 3.6.3.46
   ATP [cytoplasm] + Cadmium [cytoplasm] + H2O [cytoplasm] => ADP [cytoplasm] + Cadmium [extracellular] + H+ [cytoplasm] + phosphate [cytoplasm]
   Genes: HJ89_RS09395

26. cadmium transport out via antiport, reversible (CD2t6r)
   Cadmium [cytoplasm] + H+ [extracellular] + potassium [extracellular] <=> Cadmium [extracellular] + H+ [cytoplasm] + potassium [cytoplasm]
   Genes: HJ89_RS04215 or HJ89_RS15965

27. potassium transport via uniport reversible (facilitated diffusion) (Kt1r)
   potassium [extracellular] <=> potassium [cytoplasm]

28. potassium proton antiporter irreversible (Kt3)
   H+ [extracellular] + potassium [cytoplasm] => H+ [cytoplasm] + potassium [extracellular]
   Genes: HJ89_RS00650 or HJ89_RS06010 or HJ89_RS00655

29. H+/K+ Gastric/Non-Gastric P-ATPase And ABC ATPase (HKt), EC 3.6.3.10, 3.6.3.12
   ATP [cytoplasm] + H2O [cytoplasm] + potassium [extracellular] => ADP [cytoplasm] + H+ [extracellular] + potassium [cytoplasm] + phosphate [cytoplasm]
   Genes: HJ89_RS13650 or HJ89_RS13645 or HJ89_RS13655

30. Zinc transport out via antiport (ZN2t4)
   H+ [extracellular] + potassium [extracellular] + Zinc [cytoplasm] <=> H+ [cytoplasm] + potassium [cytoplasm] + Zinc [extracellular]
   Genes: HJ89_RS04215 or HJ89_RS15965

31. zinc transport via ABC system (ZNabc), EC 3.6.3.5
   ATP [cytoplasm] + H2O [cytoplasm] + Zinc [extracellular] => ADP [cytoplasm] + H+ [cytoplasm] + phosphate [cytoplasm] + Zinc [cytoplasm]
   Genes: HJ89_RS24130 and HJ89_RS24135 and HJ89_RS24125

32. L-cysteinylglycine transport via ABC system (CGLYabc)
   ATP [cytoplasm] + L-cysteinylglycine [extracellular] + H2O [cytoplasm] => ADP [cytoplasm] + L-cysteinylglycine [cytoplasm] + H+ [cytoplasm] + phosphate [cytoplasm]
   Genes: HJ89_RS22165 or HJ89_RS23420 or HJ89_RS02660 or HJ89_RS10050 or HJ89_RS24675

33. CO2 Transporter via Diffusion (CO2t)
   CO2 [extracellular] <=> CO2 [cytoplasm]

34. cobalt transport in/out via permease (no H+) (COBALTt5)
   Co2+ [cytoplasm] <=> Co2+ [extracellular]
   Genes: HJ89_RS21445

35. cytosine transport in via proton symport (CSNt2)
   cytosine [extracellular] + H+ [extracellular] => cytosine [cytoplasm] + H+ [cytoplasm]
   Genes: HJ89_RS12775 or HJ89_RS02990

36. Cytidine Transport in via Proton Symport, Reversible (CYTDt2r)
   Cytidine [extracellular] + H+ [extracellular] <=> Cytidine [cytoplasm] + H+ [cytoplasm]
   Genes: HJ89_RS06605

37. deoxyadenosine transport in via proton symport reversible (DADNt2r)
   2-deoxyadenosine [extracellular] + H+ [extracellular] <=> 2-deoxyadenosine [cytoplasm] + H+ [cytoplasm]
   Genes: unknown gene and HJ89_RS06605

38. D-Alanine Transport via Proton Symport (DALAt2r)
   D-alanine [extracellular] + H+ [extracellular] <=> D-alanine [cytoplasm] + H+ [cytoplasm]
   Genes: HJ89_RS10315 or (HJ89_RS10315 and unknown gene)

39. deoxycytidine transport in via proton symport reversible (DCYTt2r)
   Deoxycytidine [extracellular] + H+ [extracellular] <=> Deoxycytidine [cytoplasm] + H+ [cytoplasm]
   Genes: HJ89_RS06605

40. Gemcitabine (2,2-difluorodeoxycytidine) Purine nucleoside ABC transporter (DFDCYTDabc)
   ATP [cytoplasm] + Gemcitabine [extracellular] + H2O [cytoplasm] => ADP [cytoplasm] + Gemcitabine [cytoplasm] + H+ [cytoplasm] + phosphate [cytoplasm]

41. 2,2-Difluorodeoxyuridine export (DFDURIte)
   2,2-Difluorodeoxyuridine [cytoplasm] => 2,2-Difluorodeoxyuridine [extracellular]

42. deoxyguanosine transport in via proton symport (DGSNt2)
   Deoxyguanosine [extracellular] + H+ [extracellular] => Deoxyguanosine [cytoplasm] + H+ [cytoplasm]
   Genes: HJ89_RS06605

43. 2,3-dihydroxicinnamic acid transport in via proton symport reversible (DHCINNMt2r)
   2,3-dihydroxicinnamic acid [extracellular] + H+ [extracellular] <=> 2,3-dihydroxicinnamic acid [cytoplasm] + H+ [cytoplasm]

44. 3-(2,3-Dihydroxyphenyl)propanoate transport in via proton symport reversible (DHPPPNt2r)
   3-(2,3-Dihydroxyphenyl)propanoate [extracellular] + H+ [extracellular] <=> 3-(2,3-Dihydroxyphenyl)propanoate [cytoplasm] + H+ [cytoplasm]

45. deoxyinosine transport in via proton symport (DINSt2)
   Deoxyinosine [extracellular] + H+ [extracellular] => Deoxyinosine [cytoplasm] + H+ [cytoplasm]
   Genes: HJ89_RS06605

46. d_Serine transport via proton symport (DSERt2r)
   H+ [extracellular] + D-serine [extracellular] <=> H+ [cytoplasm] + D-serine [cytoplasm]
   Genes: HJ89_RS10315

47. deoxyuridine transport in via proton symport (DURIt2)
   Deoxyuridine [extracellular] + H+ [extracellular] => Deoxyuridine [cytoplasm] + H+ [cytoplasm]
   Genes: HJ89_RS06605

48. Ethanolamine transport in via proton symport (ETHAt2)
   Ethanolamine [extracellular] + H+ [extracellular] => Ethanolamine [cytoplasm] + H+ [cytoplasm]
   Genes: HJ89_RS03110 or HJ89_RS10500

49. ethanesulfonate transport via ABC system (ETHSO3abc)
   ATP [cytoplasm] + ethanesulfonate [extracellular] + H2O [cytoplasm] => ADP [cytoplasm] + ethanesulfonate [cytoplasm] + H+ [cytoplasm] + phosphate [cytoplasm]
   Genes: HJ89_RS17910 and (HJ89_RS17905 or HJ89_RS15445) and HJ89_RS17900

50. iron (II) transport via ABC system (FE2abc)
   ATP [cytoplasm] + Fe2+ [extracellular] + H2O [cytoplasm] => ADP [cytoplasm] + Fe2+ [cytoplasm] + H+ [cytoplasm] + phosphate [cytoplasm]

51. iron (III) transport via ABC system (FE3abc), EC 3.6.3.30
   ATP [cytoplasm] + Fe3+ [extracellular] + H2O [cytoplasm] => ADP [cytoplasm] + Fe3+ [cytoplasm] + H+ [cytoplasm] + phosphate [cytoplasm]

52. iron III transport (FE3t4)
   Fe3+ [extracellular] => Fe3+ [cytoplasm]
   Genes: HJ89_RS15045 and (HJ89_RS15055 or HJ89_RS15050)

53. iron (III) dicitrate transport via ABC system (FEDCabc)
   ATP [cytoplasm] + 2 Citrate [extracellular] + Fe3+ [extracellular] + H2O [cytoplasm] => ADP [cytoplasm] + 2 Citrate [cytoplasm] + Fe3+ [cytoplasm] + H+ [cytoplasm] + phosphate [cytoplasm]
   Genes: HJ89_RS12990

54. Glycoaldehydye reversible transport (GCALDt)
   glycolaldehyde [extracellular] <=> glycolaldehyde [cytoplasm]

55. D-glucose transport via ABC system (GLCabc), EC 3.6.3.17
   ATP [cytoplasm] + D-glucose [extracellular] + H2O [cytoplasm] => ADP [cytoplasm] + D-glucose [cytoplasm] + H+ [cytoplasm] + phosphate [cytoplasm]
   Genes: unknown genes and HJ89_RS19680

56. D-glucose transport in via proton symport (GLCt2)
   D-glucose [extracellular] + H+ [extracellular] => D-glucose [cytoplasm] + H+ [cytoplasm]
   Genes: HJ89_RS23550 or HJ89_RS15905

57. Glycyl-L-asparagine transport via ABC system (GLYASNabc)
   ATP [cytoplasm] + Glycyl-L-asparagine [extracellular] + H2O [cytoplasm] => ADP [cytoplasm] + Glycyl-L-asparagine [cytoplasm] + H+ [cytoplasm] + phosphate [cytoplasm]
   Genes: HJ89_RS22165 or HJ89_RS23420 or HJ89_RS24675 or HJ89_RS02660 or HJ89_RS10050

58. Glycyl-L-aspartate transport via ABC system (GLYASPabc)
   ATP [cytoplasm] + Glycyl-L-aspartate [extracellular] + H2O [cytoplasm] => ADP [cytoplasm] + Glycyl-L-aspartate [cytoplasm] + H+ [cytoplasm] + phosphate [cytoplasm]
   Genes: HJ89_RS22165 or HJ89_RS23420 or HJ89_RS24675 or HJ89_RS10050 or HJ89_RS02660

59. Glycine betaine transport via ABC system (GLYBabc)
   ATP [cytoplasm] + glycine betaine [extracellular] + H2O [cytoplasm] => ADP [cytoplasm] + glycine betaine [cytoplasm] + H+ [cytoplasm] + phosphate [cytoplasm]
   Genes: HJ89_RS14160 or HJ89_RS03950 or HJ89_RS03960 or HJ89_RS03955 or HJ89_RS03940

60. Gly-Cys ABC transporter (GLYCYSabc)
   ATP [cytoplasm] + Gly-Cys [extracellular] + H2O [cytoplasm] => ADP [cytoplasm] + Gly-Cys [cytoplasm] + H+ [cytoplasm] + phosphate [cytoplasm]
   Genes: HJ89_RS22165 or HJ89_RS23420 or HJ89_RS02660 or HJ89_RS10050 or HJ89_RS24675

61. Glycerol Transport via Channel (GLYCt)
   Glycerol [cytoplasm] <=> Glycerol [extracellular]
   Genes: HJ89_RS24905

62. Glycyl-L-glutamine transport via ABC system (GLYGLNabc)
   ATP [cytoplasm] + Glycyl-L-glutamine [extracellular] + H2O [cytoplasm] => ADP [cytoplasm] + Glycyl-L-glutamine [cytoplasm] + H+ [cytoplasm] + phosphate [cytoplasm]
   Genes: HJ89_RS22165 or HJ89_RS23420 or HJ89_RS24675 or HJ89_RS02660 or HJ89_RS10050

63. Glycyl-L-glutamate transport via ABC system (GLYGLUabc)
   ATP [cytoplasm] + Glycyl-L-glutamate [extracellular] + H2O [cytoplasm] => ADP [cytoplasm] + Glycyl-L-glutamate [cytoplasm] + H+ [cytoplasm] + phosphate [cytoplasm]
   Genes: HJ89_RS22165 or HJ89_RS23420 or HJ89_RS24675 or HJ89_RS02660 or HJ89_RS10050

64. Transport of Glycylleucine by the Apical Pept1 Amino Acid Transporters (GLYLEUPEPT1tc)
   Glycylleucine [extracellular] + H+ [extracellular] => Glycylleucine [cytoplasm] + H+ [cytoplasm]
   Genes: HJ89_RS22165 or HJ89_RS23420 or HJ89_RS24675 or HJ89_RS02660 or HJ89_RS10050

65. Glycyl-L-methionine transport via ABC system (GLYMETabc)
   ATP [cytoplasm] + Glycyl-L-methionine [extracellular] + H2O [cytoplasm] => ADP [cytoplasm] + Glycyl-L-methionine [cytoplasm] + H+ [cytoplasm] + phosphate [cytoplasm]
   Genes: HJ89_RS22165 or HJ89_RS23420 or HJ89_RS02660 or HJ89_RS10050 or HJ89_RS24675

66. Glycyl-L-phenylalanine transport via ABC system (GLYPHEabc)
   ATP [cytoplasm] + Glycylphenylalanine [extracellular] + H2O [cytoplasm] => ADP [cytoplasm] + Glycylphenylalanine [cytoplasm] + H+ [cytoplasm] + phosphate [cytoplasm]
   Genes: HJ89_RS22165 or HJ89_RS23420 or HJ89_RS02660 or HJ89_RS10050 or HJ89_RS24675

67. Glycyl-L-proline transport via ABC system (GLYPROabc)
   ATP [cytoplasm] + Glycylproline [extracellular] + H2O [cytoplasm] => ADP [cytoplasm] + Glycylproline [cytoplasm] + H+ [cytoplasm] + phosphate [cytoplasm]
   Genes: HJ89_RS22165 or HJ89_RS23420 or HJ89_RS24675 or HJ89_RS10050 or HJ89_RS02660

68. Glycyl-L-tyrosine transport via ABC system (GLYTYRabc)
   ATP [cytoplasm] + Glycyl-L-tyrosine [extracellular] + H2O [cytoplasm] => ADP [cytoplasm] + Glycyl-L-tyrosine [cytoplasm] + H+ [cytoplasm] + phosphate [cytoplasm]
   Genes: HJ89_RS22165 or HJ89_RS23420 or HJ89_RS24675 or HJ89_RS10050 or HJ89_RS02660

69. Glycine Reversible Transport via Proton Symport (GLYt2r)
   Glycine [extracellular] + H+ [extracellular] <=> Glycine [cytoplasm] + H+ [cytoplasm]
   Genes: 1001730.3.3102_7.peg

70. Guanosine Transport in via Proton Symport Reversible (GSNt2r)
   Guanosine [extracellular] + H+ [extracellular] <=> Guanosine [cytoplasm] + H+ [cytoplasm]
   Genes: HJ89_RS06605

71. H2O Transport via Diffusion (H2Ot)
   H2O [extracellular] <=> H2O [cytoplasm]

72. Heme transport via ABC system (HEMEti), EC 3.6.3.41
   ATP [cytoplasm] + H2O [cytoplasm] + Protoheme [extracellular] => ADP [cytoplasm] + H+ [cytoplasm] + Protoheme [cytoplasm] + phosphate [cytoplasm]

73. hexanesulfonate transport via ABC system (HEXSabc)
   ATP [cytoplasm] + H2O [cytoplasm] + hexanesulfonate [extracellular] => ADP [cytoplasm] + H+ [cytoplasm] + hexanesulfonate [cytoplasm] + phosphate [cytoplasm]
   Genes: HJ89_RS17900 and (HJ89_RS15445 or HJ89_RS17905) and HJ89_RS17910

74. Mercury (Hg+2) ABC transporter (HG2abc)
   ATP [cytoplasm] + H2O [cytoplasm] + Hg2+ [cytoplasm] => ADP [cytoplasm] + H+ [cytoplasm] + Hg2+ [extracellular] + phosphate [cytoplasm]
   Genes: HJ89_RS09395

75. Transport of L-Histidine by Y+ Transporter (HISCAT1)
   L-histidine [cytoplasm] <=> L-histidine [extracellular]
   Genes: 1001730.3.1836_16.peg

76. Hypoxanthine transport irreversible (HYXNti)
   Hypoxanthine [extracellular] => Hypoxanthine [cytoplasm]
   Genes: HJ89_RS13175

77. L-isoleucine transport via ABC system (ILEabc)
   ATP [cytoplasm] + H2O [cytoplasm] + L-isoleucine [extracellular] => ADP [cytoplasm] + H+ [cytoplasm] + L-isoleucine [cytoplasm] + phosphate [cytoplasm]
   Genes: 1001730.3.1977_24.peg or 1001730.3.1978_25.peg or 1001730.3.1979_26.peg or 1001730.3.1980_23.peg or 1001730.3.1981_22.peg

78. Inosine Transport in via Proton Symport, Reversible (INSt2)
   H+ [extracellular] + Inosine [extracellular] <=> H+ [cytoplasm] + Inosine [cytoplasm]
   Genes: HJ89_RS06605

79. isethionate transport via ABC system (ISETACabc)
   ATP [cytoplasm] + H2O [cytoplasm] + Isethionic acid [extracellular] => ADP [cytoplasm] + H+ [cytoplasm] + Isethionic acid [cytoplasm] + phosphate [cytoplasm]
   Genes: HJ89_RS17900 and (HJ89_RS15445 or HJ89_RS17905) and HJ89_RS17910

80. Isoniazid permease (ISNZDp)
   Isoniazid [extracellular] <=> Isoniazid [cytoplasm]

81. L-cysteate transport via ABC system (LCYSTabc)
   L-cysteate(1-) [extracellular] + ATP [cytoplasm] + H2O [cytoplasm] => L-cysteate(1-) [cytoplasm] + ADP [cytoplasm] + H+ [cytoplasm] + phosphate [cytoplasm]
   Genes: HJ89_RS17900 and HJ89_RS17910 and (HJ89_RS17905 or HJ89_RS15445)

82. L-leucine transport via ABC system (LEUabc)
   ATP [cytoplasm] + H2O [cytoplasm] + L-leucine [extracellular] => ADP [cytoplasm] + H+ [cytoplasm] + L-leucine [cytoplasm] + phosphate [cytoplasm]
   Genes: 1001730.3.1977_24.peg or 1001730.3.1978_25.peg or 1001730.3.1979_26.peg or 1001730.3.1980_23.peg or 1001730.3.1981_22.peg

83. L-lysine transport out via proton antiport reversible (LYSt3r)
   H+ [extracellular] + L-lysine [cytoplasm] <=> H+ [cytoplasm] + L-lysine [extracellular]
   Genes: HJ89_RS07570

84. maltohexaose transport via ABC system (MALTHXabc)
   ATP [cytoplasm] + H2O [cytoplasm] + Maltohexaose [extracellular] => ADP [cytoplasm] + H+ [cytoplasm] + Maltohexaose [cytoplasm] + phosphate [cytoplasm]
   Genes: HJ89_RS21465 or HJ89_RS21460 or HJ89_RS21475

85. Maltotriose transport via ABC system (MALTTRabc), EC 3.6.3
   ATP [cytoplasm] + H2O [cytoplasm] + maltotriose [extracellular] => ADP [cytoplasm] + H+ [cytoplasm] + maltotriose [cytoplasm] + phosphate [cytoplasm]
   Genes: HJ89_RS21475 and unknown gene and HJ89_RS21465 and HJ89_RS21460

86. maltose transport via ABC system (MALTabc), EC 3.6.3.19
   ATP [cytoplasm] + H2O [cytoplasm] + Maltose [extracellular] => ADP [cytoplasm] + H+ [cytoplasm] + Maltose [cytoplasm] + phosphate [cytoplasm]
   Genes: HJ89_RS21460 or unknown genes and HJ89_RS19680) or (HJ89_RS21475 and HJ89_RS21465 and unknown gene)

87. L-methionyl-L-alanine transport via ABC system (METALAabc)
   ATP [cytoplasm] + H2O [cytoplasm] + L-methionyl-L-alanine [extracellular] => ADP [cytoplasm] + H+ [cytoplasm] + L-methionyl-L-alanine [cytoplasm] + phosphate [cytoplasm]
   Genes: HJ89_RS22165 or HJ89_RS23420 or HJ89_RS02660 or HJ89_RS10050 or HJ89_RS24675

88. D-methionine transport via ABC system (METDabc)
   ATP [cytoplasm] + H2O [cytoplasm] + D-Methionine [extracellular] => ADP [cytoplasm] + H+ [cytoplasm] + D-Methionine [cytoplasm] + phosphate [cytoplasm]
   Genes: unknown gene and HJ89_RS03055 and HJ89_RS03045

89. L-methionine S-oxide transport via ABC system (METSOX1abc)
   ATP [cytoplasm] + H2O [cytoplasm] + L-Methionine Sulfoxide [extracellular] => ADP [cytoplasm] + H+ [cytoplasm] + L-Methionine Sulfoxide [cytoplasm] + phosphate [cytoplasm]
   Genes: unknown gene and HJ89_RS03055 and HJ89_RS03045

90. L-methionine R-oxide transport via ABC system (METSOX2abc)
   ATP [cytoplasm] + H2O [cytoplasm] + L-methionine-R-sulfoxide [extracellular] => ADP [cytoplasm] + H+ [cytoplasm] + L-methionine-R-sulfoxide [cytoplasm] + phosphate [cytoplasm]
   Genes: HJ89_RS03055 and HJ89_RS03045 and unknown gene

91. L-methionine transport via ABC system (METabc)
   ATP [cytoplasm] + H2O [cytoplasm] + L-methionine [extracellular] => ADP [cytoplasm] + H+ [cytoplasm] + L-methionine [cytoplasm] + phosphate [cytoplasm]
   Genes: 1001730.3.3107_23.peg or 1001730.3.4613_24.peg or 1001730.3.4614_23.peg or 1001730.3.4615_25.peg

92. Menaquinone Secretion/ Uptake (Menaquinone 8) (MK8t)
   Menaquinone 8 [cytoplasm] <=> Menaquinone 8 [extracellular]

93. manganese transport in via proton symport (MNt2)
   H+ [extracellular] + Mn2+ [extracellular] => H+ [cytoplasm] + Mn2+ [cytoplasm]
   Genes: HJ89_RS15590 or HJ89_RS03465 or HJ89_RS06020

94. MOPS transport via ABC system (MOPSabc)
   ATP [cytoplasm] + H2O [cytoplasm] + 3-(n-Morpholino)Propanesulfonic Acid [extracellular] => ADP [cytoplasm] + H+ [cytoplasm] + 3-(n-Morpholino)Propanesulfonic Acid [cytoplasm] + phosphate [cytoplasm]
   Genes: HJ89_RS17910 and (HJ89_RS17905 or HJ89_RS15445) and HJ89_RS17900

95. methanesulfonate transport via ABC system (periplasm) (MSO3abc)
   ATP [cytoplasm] + H2O [cytoplasm] + methanesulfonate [extracellular] => ADP [cytoplasm] + H+ [cytoplasm] + methanesulfonate [cytoplasm] + phosphate [cytoplasm]
   Genes: (HJ89_RS17905 or HJ89_RS15445) and HJ89_RS17910 and HJ89_RS17900

96. Uptake of Nicotinic Acid (NACUP)
   Nicotinate [extracellular] => Nicotinate [cytoplasm]
   Genes: 1001730.3.445.peg

97. Sodium Proton Antiporter (H:Na Is 1:1) (NAt3_1)
   H+ [extracellular] + Sodium [cytoplasm] <=> H+ [cytoplasm] + Sodium [extracellular]
   Genes: HJ89_RS00670 or HJ89_RS08130 or (unknown gene and HJ89_RS08130)

98. Transport of Ammonium ion (NH4tb), EC 3.2.1.18
   Ammonium [extracellular] <=> Ammonium [cytoplasm]

99. nickel transport via ABC system (NIabc), EC 3.6.3.24
   ATP [cytoplasm] + H2O [cytoplasm] + nickel [extracellular] => ADP [cytoplasm] + H+ [cytoplasm] + nickel [cytoplasm] + phosphate [cytoplasm]
   Genes: HJ89_RS19220

100. NMN permease (NMNP)
   NMN [extracellular] => NMN [cytoplasm]
   Genes: 1001730.3.2170_8.peg

101. nitrate transport in via proton symport (NO3t2)
   H+ [extracellular] + Nitrate [extracellular] => H+ [cytoplasm] + Nitrate [cytoplasm]
   Genes: HJ89_RS11900

102. nitrate transport in via nitrite antiport (NO3t7)
   Nitrite [cytoplasm] + Nitrate [extracellular] => Nitrite [extracellular] + Nitrate [cytoplasm]
   Genes: 1001730.3.2772_9.peg

103. O2 transport in via diffusion (O2t5i)
   O2 [extracellular] => O2 [cytoplasm]

104. Oxalate secretion by diffusion (OXAte)
   oxalate(2-) [cytoplasm] => oxalate(2-) [extracellular]

105. Lead (Pb+2) ABC transporter (PBt)
   ATP [cytoplasm] + H2O [cytoplasm] + Lead [cytoplasm] => ADP [cytoplasm] + H+ [cytoplasm] + Lead [extracellular] + phosphate [cytoplasm]
   Genes: HJ89_RS09395

106. L-phenylalanine reversible transport via proton symport (PHEt2r)
   H+ [extracellular] + L-phenylalanine [extracellular] <=> H+ [cytoplasm] + L-phenylalanine [cytoplasm]
   Genes: 1001730.3.4126_17.peg

107. pimelate transport via diffusion, reversible (PIMEtr)
   Pimelate [extracellular] <=> Pimelate [cytoplasm]

108. phosphate transport via ABC system (PIabc), EC 3.6.3.27
   ATP [cytoplasm] + H2O [cytoplasm] + phosphate [extracellular] => ADP [cytoplasm] + H+ [cytoplasm] + 2 phosphate [cytoplasm]
   Genes: HJ89_RS23300 and HJ89_RS23285 and HJ89_RS23295 and HJ89_RS23290

109. Transport of Orthophosphate (PIt6b), EC 3.2.1.18
   H+ [extracellular] + phosphate [extracellular] <=> H+ [cytoplasm] + phosphate [cytoplasm]
   Genes: HJ89_RS09560

110. Pantothenate sodium symporter (PNTOt4)
   Sodium [extracellular] + (R)-Pantothenate [extracellular] => Sodium [cytoplasm] + (R)-Pantothenate [cytoplasm]
   Genes: 1001730.3.3619.peg

111. Diphosphate export via proton symport (PPIt2e)
   H+ [cytoplasm] + Diphosphate [cytoplasm] => H+ [extracellular] + Diphosphate [extracellular]
   Genes: HJ89_RS09560

112. Transport of Proline via Pat4 (PROPAT4te)
   L-proline [extracellular] <=> L-proline [cytoplasm]
   Genes: HJ89_RS16665 or HJ89_RS17710

113. L-proline transport via ABC system (PROabc)
   ATP [cytoplasm] + H2O [cytoplasm] + L-proline [extracellular] => ADP [cytoplasm] + H+ [cytoplasm] + phosphate [cytoplasm] + L-proline [cytoplasm]
   Genes: HJ89_RS14160 or HJ89_RS03950 or HJ89_RS03955 or HJ89_RS03960

114. L proline transport in via proton symport (PROt2)
   H+ [extracellular] + L-proline [extracellular] => H+ [cytoplasm] + L-proline [cytoplasm]
   Genes: HJ89_RS17710 or HJ89_RS16665

115. L-serine reversible transport via proton symport (SERt2r)
   H+ [extracellular] + L-serine [extracellular] <=> H+ [cytoplasm] + L-serine [cytoplasm]
   Genes: HJ89_RS10315

116. spermidine transport via ABC system (SPMDabc), EC 3.6.3.31
   ATP [cytoplasm] + H2O [cytoplasm] + Spermidine [extracellular] => ADP [cytoplasm] + H+ [cytoplasm] + phosphate [cytoplasm] + Spermidine [cytoplasm]

117. succinate transport via proton symport (SUCCt2r)
   H+ [extracellular] + Succinate [extracellular] <=> H+ [cytoplasm] + Succinate [cytoplasm]

118. sulfoacetate transport via ABC system (SULFACabc)
   ATP [cytoplasm] + H2O [cytoplasm] + sulfoacetate [extracellular] => ADP [cytoplasm] + H+ [cytoplasm] + phosphate [cytoplasm] + sulfoacetate [cytoplasm]
   Genes: (HJ89_RS17905 or HJ89_RS15445) and HJ89_RS17910 and HJ89_RS17900

119. sulfate transport via ABC system (SULabc), EC 3.6.3.25
   ATP [cytoplasm] + H2O [cytoplasm] + sulfate [extracellular] => ADP [cytoplasm] + H+ [cytoplasm] + phosphate [cytoplasm] + sulfate [cytoplasm]
   Genes: (HJ89_RS20000 or HJ89_RS16775) and (HJ89_RS07290 or HJ89_RS20015) and HJ89_RS20010 and HJ89_RS20005

120. taurine transport via ABC system (TAURabc), EC 3.6.3.36
   ATP [cytoplasm] + H2O [cytoplasm] + Taurine [extracellular] => ADP [cytoplasm] + H+ [cytoplasm] + phosphate [cytoplasm] + Taurine [cytoplasm]
   Genes: (HJ89_RS17900 and (HJ89_RS17905 or HJ89_RS15445) and HJ89_RS17910) or HJ89_RS18105

121. Thymidine Transport in via Proton Symport Reversible (THMDt2r)
   H+ [extracellular] + Thymidine [extracellular] <=> H+ [cytoplasm] + Thymidine [cytoplasm]
   Genes: HJ89_RS06605

122. Thiamine Transport in via Proton Antiport (THMt3)
   H+ [cytoplasm] + Thiamin [extracellular] <=> H+ [extracellular] + Thiamin [cytoplasm]
   Genes: HJ89_RS02990 or HJ89_RS12775

123. L-tryptophan reversible transport via proton symport (TRPt2r)
   H+ [extracellular] + L-tryptophan [extracellular] <=> H+ [cytoplasm] + L-tryptophan [cytoplasm]
   Genes: 1001730.3.4126_17.peg

124. thiosulfate transport via ABC system (TSULabc), EC 3.6.3.25
   ATP [cytoplasm] + H2O [cytoplasm] + thiosulfate(2-) [extracellular] => ADP [cytoplasm] + H+ [cytoplasm] + phosphate [cytoplasm] + thiosulfate(2-) [cytoplasm]
   Genes: HJ89_RS07290 or HJ89_RS20015 or HJ89_RS20000 or HJ89_RS16775

125. L-tyrosine reversible transport via proton symport (TYRt2r)
   H+ [extracellular] + L-tyrosine [extracellular] <=> H+ [cytoplasm] + L-tyrosine [cytoplasm]
   Genes: 1001730.3.4126_17.peg

126. uracil transport in via proton symport (URAt2)
   H+ [extracellular] + uracil [extracellular] => H+ [cytoplasm] + uracil [cytoplasm]
   Genes: HJ89_RS02990 or HJ89_RS12775

127. Uridine Transport in via Proton Symport Reversible (URIt2r)
   H+ [extracellular] + Uridine [extracellular] <=> H+ [cytoplasm] + Uridine [cytoplasm]
   Genes: HJ89_RS06605

128. L-valine transport via ABC system (VALabc)
   ATP [cytoplasm] + H2O [cytoplasm] + L-valine [extracellular] => ADP [cytoplasm] + H+ [cytoplasm] + phosphate [cytoplasm] + L-valine [cytoplasm]
   Genes: 1001730.3.1977_24.peg or 1001730.3.1978_25.peg or 1001730.3.1979_26.peg or 1001730.3.1980_23.peg or 1001730.3.1981_22.peg

129. xanthine transport in via proton symport (XANt2)
   H+ [extracellular] + Xanthine [extracellular] => H+ [cytoplasm] + Xanthine [cytoplasm]
   Genes: 1001730.3.5039.peg

130. Major Facilitator(MFS) TCDB:2.A.1.14.6 (r2137)
   Chloride [extracellular] <=> Chloride [cytoplasm]

131. Copper transport via ABC system (Cuabc), EC 3.6.3.4
   ATP [cytoplasm] + Cu2+ [extracellular] + H2O [cytoplasm] => ADP [cytoplasm] + Cu2+ [cytoplasm] + H+ [cytoplasm] + phosphate [cytoplasm]
   Genes: HJ89_RS09395

132. Copper export via ATPase (Cut1), EC 3.6.3, 3.6.3.4
   ATP [cytoplasm] + Cu2+ [cytoplasm] + H2O [cytoplasm] => ADP [cytoplasm] + Cu2+ [extracellular] + H+ [cytoplasm] + phosphate [cytoplasm]
   Genes: HJ89_RS09395

133. glucose/mannose:H+ permease (D_GLUMANt)
   D-Glutamate [extracellular] + H+ [cytoplasm] + D-Mannose [cytoplasm] <=> D-Glutamate [cytoplasm] + H+ [extracellular] + D-Mannose [extracellular]
   Genes: HJ89_RS23550 or HJ89_RS15905

134. D-mannose transport in via proton symport reversible (MANt2r)
   H+ [extracellular] + D-Mannose [extracellular] <=> H+ [cytoplasm] + D-Mannose [cytoplasm]
   Genes: HJ89_RS23550 or HJ89_RS15905

135. magnesium transport via ABC system (MG2abc), EC 3.6.3.2
   ATP [cytoplasm] + H2O [cytoplasm] + magnesium [extracellular] => ADP [cytoplasm] + H+ [cytoplasm] + magnesium [cytoplasm] + phosphate [cytoplasm]

136. magnesium transport in/out via permease (no H+) (MGt5)
   magnesium [cytoplasm] <=> magnesium [extracellular]
   Genes: HJ89_RS21445